One subsystem of Path2Models BMID000000141330, a genome-scale metabolic model of Aromatoleum aromaticum (strain EbN1): 17 reactions and 46 genes.
The model assigns no subsystems; reactions are grouped by the KEGG pathway of their KEGG reaction, so a group may be only a fragment of its pathway. Arrows are two-way because the pipeline did not curate directions.

- CoA + acetoacetyl-CoA(4-) <-> 2 acetyl-CoA(4-) in the intracellular. Acetyl-CoA:acetyl-CoA C-acetyltransferase (EC 2.3.1.16, 2.3.1.9), encoded by c1A212 or c2A172 or ebA3639 or ebA5202 or ebA5673 or p2A409.
- H(+) + malonyl-CoA(5-) <-> CO(2) + acetyl-CoA(4-) in the intracellular. malonyl-CoA carboxy-lyase (acetyl-CoA-forming) (EC 4.1.1.9), encoded by ebA1829.
- H(+) + malonyl-CoA(5-) + ADP + phosphate <-> acetyl-CoA(4-) + ATP + bicarbonate in the intracellular. Acetyl-CoA:carbon-dioxide ligase (ADP-forming) (EC 6.4.1.2), encoded by ebA1472 or ebA1474 or ebA316 or ebA4148 or ebA4778 or ebA5773 or ebA5774 or ebB9.
- H(+) + (S)-methylmalonyl-CoA(5-) + ADP + phosphate <-> ATP + bicarbonate + propionyl-CoA(4-) in the intracellular. Propanoyl-CoA:carbon-dioxide ligase (ADP-forming) (EC 6.4.1.3), encoded by ebA3742 or ebA3743.
- CoA + propanoyl phosphate <-> propionyl-CoA(4-) + phosphate in the intracellular. propanoyl-CoA:phosphate propanoyltransferase (EC 2.3.1.8, 2.3.1.n10), encoded by ebA2247.
- H(+) + AMP + propionyl-CoA(4-) <-> CoA + propanoyl-AMP(1-) in the intracellular. Propionyladenylate:CoA propionyltransferase (EC 6.2.1.1, 6.2.1.17), encoded by ebA7220 or ebA1206 or ebA172 or ebA4717.
- H(+) + ATP + propionate <-> diphosphate(3-) + propanoyl-AMP(1-) in the intracellular. ATP:propanoate adenylyltransferase (EC 2.8.3.1, 6.2.1.1, 6.2.1.17), encoded by ebA7220 or ebA1206 or ebA172 or ebA4717.
- Electron-transferring flavoprotein + propionyl-CoA(4-) <-> a reduced electron-transfer flavoprotein + acryloyl-CoA(4-) in the intracellular. Propanoyl-CoA:(acceptor) 2,3-oxidoreductase (EC 1.3.8.7, 1.3.99.3), encoded by ebA5321 or ebA5641 or ebA736 or p2A380.
- H2O + acryloyl-CoA(4-) <-> 3-hydroxypropanoyl-CoA(4-) in the intracellular. 3-Hydroxypropionyl-CoA hydro-lyase (EC 4.2.1.116, 4.2.1.17), encoded by c1A208 or ebA1321.
- 2 H(+) + CO(2) + 2 reduced ferredoxin + propionyl-CoA(4-) <-> CoA + 2-oxobutanoate + 2 oxidized ferredoxin in the intracellular. 2-oxobutanoate:ferredoxin 2-oxidoreductase (CoA-propanoylating) (EC 1.2.7.1, 1.2.7.2), encoded by ebA5397 or ebA5399 or ebA5401 or ebB191.
- (2S,3R)-3-hydroxybutane-1,2,3-tricarboxylate <-> (Z)-but-2-ene-1,2,3-tricarboxylate + H2O in the intracellular. (2S,3R)-3-Hydroxybutane-1,2,3-tricarboxylate hydro-lyase (EC 4.2.1.99), encoded by ebA5265.
- ATP + propionate <-> propanoyl phosphate + ADP in the intracellular. ATP:propanoate phosphotransferase (EC 2.7.2.1, 2.7.2.15), encoded by ebA2248 or ebA4979.
- H(+) + NADH(2-) + propanal <-> propan-1-ol + NAD(+) in the intracellular. Propane-1,3-diol:NAD+ 1-oxidoreductase (EC 1.1.1.1, 1.1.1.202), encoded by MetaCyc_GJTA_159_MONOMER or MetaCyc_GJTA_372_MONOMER or MetaCyc_GJTA_2081_MONOMER or MetaCyc_GJTA_2652_MONOMER.
- H(+) + acetone + NADPH <-> propan-2-ol + NADP(+) in the intracellular. Propan-2-ol:NADP+ oxidoreductase (EC 1.1.1.2, 1.1.1.80), encoded by MetaCyc_GJTA_1777_MONOMER.
- ADP + phosphate + succinyl-CoA(5-) <-> CoA + succinate(2-) + ATP in the intracellular. Succinate:CoA ligase (ADP-forming) (EC 6.2.1.4, 6.2.1.5), encoded by ebA1271 or ebA1272.
- H(+) + CoA + succinate(2-) + GTP <-> GDP(2-) + phosphate + succinyl-CoA(5-) in the intracellular. Succinate:CoA ligase (GDP-forming) (EC 6.2.1.4), encoded by ebA1271 or ebA1272.
- succinyl-CoA(5-) <-> (R)-methylmalonyl-CoA(5-) in the intracellular. (R)-Methylmalonyl-CoA CoA-carbonylmutase (EC 5.4.99.2), encoded by ebA2060 or ebA3738 or ebA3766 or ebD52.

Subsystem: Propanoate metabolism